One subsystem of model (opencobra/cobratoolbox), a genome-scale metabolic model of an organism or community that the file does not name: 4 reactions.
The model file names no subsystems; reactions are grouped by the subsystem or pathway that their identifiers have in BiGG, VMH, KEGG or MetaCyc, so a group may be only a fragment of its pathway.

1. GHMT2
   serL + 5,6,7,8-Tetrahydrofolate → Glycine + H2O + 5,10-Methylenetetrahydrofolate

2. THRAr_r
   Acetaldehyde + Glycine → thrL

3. THRAr
   thrL → Acetaldehyde + Glycine

4. GHMT2_r
   Glycine + H2O + 5,10-Methylenetetrahydrofolate → serL + 5,6,7,8-Tetrahydrofolate

Subsystem: Glycine, serine, alanine, and threonine metabolism